P3_G8 (Mvgnu/glyclact), a genome-scale metabolic model of an organism or community that the file does not name: subsystems with one or two reactions
The model file names no subsystems; reactions are grouped by the subsystem or pathway that their identifiers have in BiGG, VMH, KEGG or MetaCyc, so a group may be only a fragment of its pathway.

Benzoate degradation
- CoA + 3-Oxoadipyl-CoA → Acetyl-CoA + Succinyl-CoA in the cytosol. 3-oxoadipyl-CoA thiolase (EC 2.3.1.16, 2.3.1.174), encoded by MAJGOJGM_00849.
- 4-Carboxymuconolactone + H+ → 5-Oxo-4,5-dihydrofuran-2-acetate + CO2 in the cytosol. 4 carboxymuconolactone decarboxylase (EC 4.1.1.44), encoded by MAJGOJGM_02935 or MAJGOJGM_03512 or MAJGOJGM_03643.

Urea cycle and metabolism of amino groups
- 4-Aminobutanal + H2O + NADP+ ⇌ 4-Aminobutanoate + 2 H+ + NADPH in the cytosol. 4-Aminobutyraldehyde:NAD+ oxidoreductase (EC 1.2.1.3), encoded by MAJGOJGM_01076 or MAJGOJGM_06195 or MAJGOJGM_07109 or MAJGOJGM_07292.

Cofactor and Prosthetic Group Biosynthesis, Thiamine Metabolism
- 4-Hydroxy-benzyl alcohol + NAD+ ⇌ 4-Hydroxybenzaldehyde + H+ + NADH in the cytosol. 4 hydroxy benzyl alcohol dehydrogenase, no gene assigned.

PHB byosynthesis
- Acetoacetyl-CoA + H+ + NADPH ⇌ (R)-3-Hydroxybutyryl-CoA + NADP+ in the cytosol. Acetoacetyl CoA reductase (EC 1.1.1.36), encoded by MAJGOJGM_02134.

Aminosugars metabolism
- N-Acetyl-D-glucosamine 6-phosphate ⇌ N-Acetyl-D-glucosamine 1-phosphate in the cytosol. Phosphoacetylglucosamine mutase (EC 5.4.2.3), encoded by MAJGOJGM_05420.

Glycolysis/Gluconeogensis/Butanoate metabolism
- H+ + Pyruvate + Thiamine diphosphate → 2-(alpha-Hydroxyethyl)thiamine diphosphate + CO2 in the cytosol. Acetolactate synthase (step 1), no gene assigned.

Energy Production and Conversion
- Acetate + ATP + CoA → Acetyl-CoA + AMP + Diphosphate in the cytosol. Acetyl-CoA synthetase, encoded by MAJGOJGM_02217.
- L-Malate + Menaquinone 7 → Menaquinol 7 + Oxaloacetate in the cytosol. Malate dehydrogenase (menaquinone 7 as acceptor), encoded by MAJGOJGM_05488.

Alternate Carbon, Butanediol Metabolism
- R Acetoin + CoA + NAD+ → Acetaldehyde + Acetyl-CoA + H+ + NADH in the cytosol. Acetoin dehydrogenase, encoded by MAJGOJGM_01644 or MAJGOJGM_04200 or (MAJGOJGM_01644 and MAJGOJGM_02778).

Pyruvate Met
- Acetyl phosphate + H2O → Acetate + H+ + Phosphate in the cytosol. Acylphosphatase (2) (EC 3.6.1.7), encoded by MAJGOJGM_04974.

Purine synthesis
- Adenosine + GTP → AMP + GDP + H+ in the cytosol. Adenosine kinase, encoded by MAJGOJGM_01236.
- Adenosine + DGTP → AMP + DGDP + H+ in the cytosol. Adenosine kinase, encoded by MAJGOJGM_01236.

Vitamins & Cofactor Biosynthesis
- Adenosyl cobinamide + H2O ⇌ Adenosyl-cobyric acid + 1-Aminopropan-2-ol in the cytosol. MNXR85327 (EC 3.5.1.90), encoded by MAJGOJGM_01295.

Selenoamino acid metabolism
- ATP + H+ + Selenate → Adenylylselenate + Diphosphate in the cytosol. Selenate adenylyltransferase (EC 2.7.7.4), encoded by MAJGOJGM_03614 or (MAJGOJGM_03614 and MAJGOJGM_03615).
- Adenylylselenate + ATP → 3'-Phosphoadenylylselenate + ADP + H+ in the cytosol. Adenylyl-selenate kinase (EC 2.7.1.25), encoded by MAJGOJGM_03614 and MAJGOJGM_03615.

Purine metabolism (De novo)
- 5-amino-1-(5-phospho-D-ribosyl)imidazole + ATP + CO2 + H2O → 5-amino-1-(5-phospho-D-ribosyl)imidazole-4-carboxylate + ADP + 2 H+ + Phosphate in the cytosol. Phosphoribosylaminoimidazole carboxylase  ATP dependent, no gene assigned.
- ATP + Glycine + 5-Phospho-beta-D-ribosylamine ⇌ ADP + N1-(5-Phospho-D-ribosyl)glycinamide + H+ + Phosphate in the cytosol. Phosphoribosylamine---glycine ligase (EC 6.3.4.13), no gene assigned.

IMP Biosynthesis
- 5-amino-1-(5-phospho-D-ribosyl)imidazole + CO2 ⇌ 5-amino-1-(5-phospho-D-ribosyl)imidazole-4-carboxylate + H+ in the cytosol. Phosphoribosylaminoimidazole carboxylase (EC 4.1.1.21), encoded by MAJGOJGM_01741 and MAJGOJGM_01742.

Arabinogalactan biosynthesis
- D Arabinose + H+ + NADPH → Arabl D c + NADP+ in the cytosol. ALDR, no gene assigned.
- Arabl D c + NAD+ → H+ + NADH + D-Xylulose in the cytosol. AL4D, encoded by MAJGOJGM_00813.

Stickland Reaction
- 2-Oxoglutarate + D-Alanine ⇌ D-Glutamate + Pyruvate in the cytosol. D-alanine transaminase (EC 2.6.1.21), encoded by MAJGOJGM_01318.
- (S)-3-Methyl-2-oxopentanoate + CoA + 4 H+ + NAD+ → CO2 + 2-methylbutanoyl-CoA + NADH in the cytosol. OIVD2E, no gene assigned.

1 2 Propanediol Catabolism
- H+ + NADH + Propanal ⇌ NAD+ + 1-Propanol in the cytosol. Alcohol dehydrogenase Propanal (EC 1.1.1.1, 1.1.1.2, 1.1.1.202, 1.1.1.21, 1.1.1.51), encoded by MAJGOJGM_04302 or MAJGOJGM_04309 or MAJGOJGM_06417.
- CoA + NAD+ + Propanal → H+ + NADH + Propanoyl-CoA in the cytosol. Methylmalonate-semialdehyde dehydrogenase (propanol) (EC 1.2.1.87), encoded by MAJGOJGM_02715.

Lysine degradation
- H2O + (S)-Methylmalonate semialdehyde + NAD+ ⇌ 2 H+ + Methylmalonate + NADH in the cytosol. ALDH_1, no gene assigned.
- Glutaryl-CoA mitochondria ⇌ Crotonoyl-CoA + CO2 + H+ in the cytosol. GCDH, no gene assigned.

Ubiquinone Biosynthesis
- 2-Demethylmenaquinone 8 + S-Adenosyl-L-methionine + H+ → S-Adenosyl-L-homocysteine + Menaquinol 8 in the cytosol. S-adenosylmethione:2-demthylmenaquinone methyltransferase (menaquinone 8), encoded by MAJGOJGM_06740.

Pentose and glucuronate interconversions
- L-Arabinose + H+ + NADPH → L Arabinitol + NADP+ in the cytosol. Arabinose reductase (EC 1.1.1.2, 1.1.1.21), encoded by MAJGOJGM_01786 or MAJGOJGM_02031 or MAJGOJGM_02770 or MAJGOJGM_07107.

Heavy Metal Tolerance
- Arsenite [cytosol] + H+ [periplasm] → Arsenite [periplasm] + H+ [cytosol]. Arsenite transporter via proton antiport  periplasm, encoded by MAJGOJGM_01291.
- Copper [cytosol] + H+ [periplasm] + Potassium [periplasm] → Copper [periplasm] + H+ [cytosol] + Potassium [cytosol]. Copper  Cu2  transport out via proton antiport  periplasm, encoded by MAJGOJGM_05613.

arsenate detoxification II
- Arsenate + Reduced thioredoxin + 2 H+ → Arsenite + H2O + Oxidized thioredoxin in the cytosol. Arsenate reductase (thioredoxin) (EC 1.20.4.1, 1.20.4.4), encoded by MAJGOJGM_01151.

ROS Detoxification
- 2 Hydrogen peroxide → 2 H2O + O2 in the cytosol. Catalase (EC 1.11.1.21, 1.11.1.6), encoded by MAJGOJGM_01648 or MAJGOJGM_02207 or MAJGOJGM_05727.
- 2 H+ + 2 Superoxide anion → Hydrogen peroxide + O2 in the cytosol. Superoxide dismutase (EC 1.15.1.1), encoded by MAJGOJGM_00294 or MAJGOJGM_03938.

Cellulose Metabolism
- Cellobiose + Phosphate ⇌ D-Glucose 1-phosphate + D-Glucose in the cytosol. Cellobiose phosphorylase (EC 2.4.1.20), no gene assigned.

Other function
- Choline + FAD → Betaine aldehyde + FADH2 in the cytosol. Choline dehydrogenase  FAD dependent (EC 1.1.99.1), encoded by MAJGOJGM_02773.

Oxidoreduction of electron transfer metabolites
- Carbon monoxide + Oxidized ferredoxin + H2O → CO2 + Reduced ferredoxin + 2 H+ in the cytosol. CO2FO, encoded by MAJGOJGM_06644.
- H+ + NADPH + Succinyl-CoA ⇌ CoA + NADP+ + Succinic semialdehyde in the cytosol. Succinyl-coA reductase (NADPH) (EC 1.2.1.76), encoded by MAJGOJGM_05896.

Carbon metabolism
- Carbon monoxide + 2 Oxidized ferredoxin + H2O ⇌ CO2 + 2 Reduced ferredoxin + 2 H+ in the cytosol. MNXR26399, encoded by MAJGOJGM_06953 and MAJGOJGM_06954 and MAJGOJGM_06955.

Sulfite metabolism
- Hydrogen cyanide + Thiosulfate → H+ + Sulfite + Thiocyanate in the cytosol. Cyanide sulfurtransferase (EC 2.8.1.1), encoded by MAJGOJGM_00352 or MAJGOJGM_01756 or MAJGOJGM_03882 or MAJGOJGM_05743 or MAJGOJGM_06991.

Membrane bioenergetics
- 4 H+ [cytosol] + Menaquinol 7 [cytosol] + 0.5 O2 [cytosol] → H2O [cytosol] + 4 H+ [extracellular space] + Menaquinone 7 [cytosol]. Menauinol oxidase  72 protons, no gene assigned.
- FMN C17H19N4O9P + H+ + NADPH → Flavin mononucleotide reduced C17H21N4O9P + NADP+ in the cytosol. FMN reductase  NADPH dependent, no gene assigned.

Alternate Carbon and Nitrogen source, Ectoine Metabolism
- L-2,4-Diaminobutanoate + 2-Oxoglutarate + H+ ⇌ L-Aspartate 4-semialdehyde + L-Glutamate in the cytosol. DABA aminotransferase, encoded by MAJGOJGM_04627.

One carbon pool by folate
- 7,8-Dihydrofolate + H+ + NADH → NAD+ + 5,6,7,8-Tetrahydrofolate in the cytosol. Dihydrofolate reductase (NAD+) (EC 1.5.1.3), no gene assigned.
- S Aminomethyldihydrolipoylprotein CH6NS2X + 5,6,7,8-Tetrahydrofolate → Dihydrolipolprotein H2S2X + 5,10-Methylenetetrahydrofolate + Ammonium in the cytosol. Glycine cleavage complex (EC 2.1.2.10), encoded by MAJGOJGM_01246 and MAJGOJGM_05857.

Phenylacetyl-CoA pathway
- 1,2-Dihydroxy-1,2-dihydrophenylacetyl-CoA + CoA + 2 H2O → (3S)-3-Hydroxyadipyl-CoA + Acetyl-CoA + Hydrogen + H+ in the cytosol. 1,2-Dihydroxy-1,2-dihydrophenylacetyl-CoA Hydratase/Isomerase/Ketothiolase complex, encoded by MAJGOJGM_00849 and MAJGOJGM_02404 and MAJGOJGM_02408.
- (3S)-3-Hydroxyadipyl-CoA → Hydrogen + 3-Oxoadipyl-CoA in the cytosol. 3-hydroxyadipyl-CoA dehydrogenase, encoded by MAJGOJGM_05925.

Pyrimidine metabolism (De novo)
- N-Carbamoyl-L-aspartate + H+ ⇌ (S)-Dihydroorotate + H2O in the cytosol. DHR_1, encoded by MAJGOJGM_04466.

Inositol Metabolism
- D-2,3-Diketo 4-deoxy-epi-inositol + H2O → 2-Deoxy-5-keto-D-gluconic acid + H+ in the cytosol. D-2,3-Diketo 4-deoxy-epi-inositol dehydratase (EC 3.7.1), encoded by MAJGOJGM_01842 and MAJGOJGM_01843.
- CoA + Malonate semialdehyde + NAD+ → Acetyl-CoA + CO2 + NADH in the cytosol. Methylmalonate-semialdehyde dehydrogenase (malonic semialdehyde) (EC 1.2.1.18, 1.2.1.27), encoded by MAJGOJGM_01847.

Energy Metabolism
- FADH2 + Menaquinone 8 → FAD + Menaquinol 8 in the cytosol. Menaquinone:FAD oxidoreductase, encoded by MAJGOJGM_03270.
- Hydrogen [cytosol] + 2 H+ [cytosol] + Menaquinone 8 [cytosol] → 2 H+ [extracellular space] + Menaquinol 8 [cytosol]. Hydrogenase (menaquinone8: 2 protons), encoded by MAJGOJGM_02909.

Formaldehyde Metabolism
- 2 Formaldehyde + H2O → Formate + H+ + Methanol in the cytosol. Formaldehyde dismutase, encoded by MAJGOJGM_07006.

Methane metabolism
- Formate + NAD+ → CO2 + NADH in the cytosol. Formate dehydrogenase (EC 1.2.1.2), encoded by MAJGOJGM_07180 or (MAJGOJGM_04645 and MAJGOJGM_04646).

Cholesterol metabolism
- Farnesyl diphosphate + Isopentenyl diphosphate → Geranylgeranyl diphosphate + Diphosphate in the cytosol. Farnesyltranstransferase (EC 2.5.1.29), encoded by MAJGOJGM_01202.
- Acetoacetyl-CoA + Acetyl-CoA + H2O → CoA + H+ + Hydroxymethylglutaryl CoA in the cytosol. Hydroxymethylglutaryl CoA synthase (EC 2.3.3.10), no gene assigned.

Galactose metabolism
- D-Galactose 6-phosphate ⇌ D-Tagatose 6-phosphate in the cytosol. Galactose-6-phosphate isomerase, no gene assigned.
- Alpha-D-Galactose 1-phosphate + H+ + UTP ⇌ Diphosphate + UDPgalactose in the cytosol. Galactose 1 phosphate uridylyltransferase (EC 2.7.7.10, 2.7.7.64), encoded by MAJGOJGM_06972.

Vitamin B12 and protoheme metabolism
- Adenosyl cobinamide + GTP ⇌ Adenosyl cobinamide phosphate + GDP + H+ in the cytosol. GDOCBIK, no gene assigned.

Membrane Metabolism
- 5 L Glutamyl L alanine → 5-Oxoproline + L-Alanine in the cytosol. GGLUCT2, no gene assigned.
- ATP + (R)-3-Hydroxybutanoate + 2 L-Lysine + 2 NADP+ + 3.5 O2 + Octanoyl-CoA (n-C8:0CoA) + Salicylate + L-Serine → ADP + Carboxymycobactin T (R=8 carbon, final carbon is carboxyl group) + CO2 + CoA + 5 H2O + 2 H+ + 2 NADPH + Phosphate in the cytosol. MCBTS3, encoded by MAJGOJGM_02867 and MAJGOJGM_02945.

Alternate Carbon, Ascorbate and Aldarate Metabolism
- D-Glucuronate + H2O + NAD+ ⇌ D-Glucarate + 2 H+ + NADH in the cytosol. Glucoronate dehydrogenase, no gene assigned.

Glucan Metabolism
- Beta-1,3/1,4-glucan (Barley, n=4, Glc beta1->3,4 Glc) + 3 H2O → 4 D-Glucose in the cytosol. Glucan hydrolysis by beta-1,4- and beta-1,3 glucosidase, encoded by MAJGOJGM_04651.
- Beta-1,3/1,4-glucan (Barley, n=6, Glc beta1->3,4 Glc) + 5 H2O → 6 D-Glucose in the cytosol. Glucan hydrolysis by beta-1,4- and beta-1,3 glucosidase, encoded by MAJGOJGM_04651.

Amino acid metabolism: Alanine, Aspartate and Glutamate metabolism
- 2-Oxoglutarate + 2 Reduced ferredoxin + L-Glutamine + 2 H+ → 2 Oxidized ferredoxin + 2 L-Glutamate in the cytosol. Glutamate synthase (ferredoxin), encoded by MAJGOJGM_03415.

Glyoxylate Metabolism
- ATP + (R)-Glycerate → 3-Phospho-D-glycerate + ADP + H+ in the cytosol. Glycerate kinase (EC 2.7.1.31), encoded by MAJGOJGM_01238.
- ATP + CoA + Oxalate ⇌ AMP + Oxalyl-CoA + Diphosphate in the cytosol. OXACOAL (EC 6.2.1.8), no gene assigned.

Photorespiration/Glyoxylate Degredation
- Glyoxylate + H+ + NADH + Ammonium → Glycine + H2O + NAD+ in the cytosol. Gylcine dehydrogenase (deamidating), encoded by MAJGOJGM_06583.
- H+ + Oxalate → CO2 + Formate in the cytosol. Oxalate decarboxylase (EC 4.1.1.2), encoded by MAJGOJGM_01276.

Calvin cycle/Pentose phosphate pathway
- (R)-S-Lactoylglutathione ⇌ Reduced glutathione + Methylglyoxal in the cytosol. Glyoxalase I; Ni-dependent (EC 4.4.1.5), encoded by MAJGOJGM_02775.
- D-Fructose 6-phosphate + Phosphate → Acetyl phosphate + D-Erythrose 4-phosphate + H2O in the cytosol. Phosphoketolase (fructose-6-phosphate utilizing), encoded by MAJGOJGM_05236.

Glutathione metabolism
- 2 Reduced glutathione + Hydrogen peroxide → Oxidized glutathione + 2 H2O in the cytosol. Glutathione peridoxase (EC 1.11.1.9), encoded by MAJGOJGM_00631 or MAJGOJGM_04216.
- 5-Oxoproline + ATP + 2 H2O → ADP + L-Glutamate + H+ + Phosphate in the cytosol. 5-Oxoproline amidohydrolase (ATP-hydrolysing) (ir) (EC 3.5.2.9), encoded by MAJGOJGM_06412 or (MAJGOJGM_06412 and MAJGOJGM_06957).

Terpenoid backbone biosynthesis
- Hydroxymethylglutaryl CoA → Acetoacetate + Acetyl-CoA in the cytosol. Hydroxymethylglutaryl-CoA lyase (EC 4.1.3.4), encoded by MAJGOJGM_01130 or MAJGOJGM_01627.

Aromatic Compounds Degradation, Toluene Pathway
- 4-Hydroxy-2-oxohexanoic acid → Propanal + Pyruvate in the cytosol. 4-hydroxy-2-oxopentanoate aldolase(p-xylene) (EC 4.1.2.n4, 4.1.3.39, 4.1.3.43), encoded by MAJGOJGM_02716.
- H+ + NADH + O2 + Toluene → Benzyl alcohol + H2O + NAD+ in the cytosol. Toluene monooxygenase  pWW0 (EC 1.14.13, 1.14.13.), no gene assigned.

Heme Degradation
- 5 H+ + 3 NADPH + 3 O2 + Protoheme → Biliverdin cytosol + Carbon monoxide + Fe2+ + 3 H2O + 3 NADP+ in the cytosol. Heme oxygenase 1 (EC 1.14.99.3), encoded by MAJGOJGM_07042.

Respiratory chain
- Hydrogen [extracellular space] + 2 H+ [cytosol] + Menaquinone 6 [cytosol] → 2 H+ [extracellular space] + Menaquinol 6 [cytosol]. HYDA1, encoded by MAJGOJGM_02908.

Citrate cycle (TCA cycle)
- Isocitrate + NAD+ ⇌ 2-Oxoglutarate + CO2 + NADH in the cytosol. Isocitrate dehydrogenase (NAD) (EC 1.1.1.286, 1.1.1.41), encoded by MAJGOJGM_03700.

Fatty acid elongation
- Acetyl-CoA + 20 H+ + 7 Malonyl CoA + 14 NADPH → 7 CO2 + 8 CoA + 6 H2O + Hexadecanoate (n-C16:0) + 14 NADP+ in the cytosol. B-ketoacyl synthetase (palmitate, n-C16:0) (EC 2.3.1.41, 2.3.1.85), encoded by MAJGOJGM_00245.

L-alpha-aminoadipic acid (L-AAA) biosynthesis
- 2-Oxoglutarate + L-Lysine ⇌ L 2 Aminoadipate 6 semialdehyde + L-Glutamate in the cytosol. R00457, encoded by MAJGOJGM_01770.

Laminarine Metabolism
- H2O + Laminaribiose → 2 D-Glucose in the cytosol. Laminaribiase, encoded by MAJGOJGM_04651.

Alternate Carbon
- D-Mannose ⇌ D-Glucose in the cytosol. Manose epimerase, no gene assigned.

Cysteine and methionine metabolism
- L-Methionine ⇌ D-Methionine in the cytosol. METRR, encoded by MAJGOJGM_05158.

Nicotinate and nicotinamide metabolism
- H+ + Nicotinate + 5-Phospho-alpha-D-ribose 1-diphosphate ⇌ Nicotinate D-ribonucleotide + Diphosphate in the cytosol. NAPRTase (rev) (EC 2.4.2.11), encoded by MAJGOJGM_04752.

beta-Alanine metabolism
- L-Carnosine + H2O → Beta-Alanine + L-Histidine in the cytosol. Nalpha-(beta-alanyl)-L-histidine hydrolase IR, encoded by MAJGOJGM_04736.

Other
- H+ + Ammonia ⇌ Ammonium in the cytosol. Ammomnium proton dissociation, spontaneous (no gene).

NAD Metabolism
- H2O + NMN → Phosphate + N Ribosylnicotinamide in the cytosol. Nicotinamide ribonucleotide phosphohydrolase (EC 3.1.3.-, 3.1.3.5), encoded by MAJGOJGM_01510 or MAJGOJGM_06605.
- H2O + Nicotinate D-ribonucleotide → Nicotinate D-ribonucleoside + Phosphate in the cytosol. 5'-nucleotidase (EC 3.1.3.-, 3.1.3.5), encoded by MAJGOJGM_01510 or MAJGOJGM_06605.

NO3 transport
- Nitrate [extracellular space] ⇌ Nitrate [cytosol]. Nitrate transport, extracellular, encoded by MAJGOJGM_03839.

Biomass and maintenance functions
- ATP + H2O → ADP + H+ + Phosphate in the cytosol. Nucleoside-triphosphatase (ATP) (EC 3.6.1.15, 3.6.1.3, 3.6.1.5, 3.6.1.8, 3.6.3.1, 3.6.3.10, 3.6.3.11, 3.6.3.12, 3.6.3.14, 3.6.3.15, 3.6.3.16, 3.6.3.17, 3.6.3.18, 3.6.3.19, 3.6.3.2, 3.6.3.20, 3.6.3.21, 3.6.3.22, 3.6.3.23, 3.6.3.24, 3.6.3.25, 3.6.3.26, 3.6.3.27, 3.6.3.28, 3.6.3.29, 3.6.3.3, 3.6.3.30, 3.6.3.31, 3.6.3.32, 3.6.3.33, 3.6.3.34, 3.6.3.35, 3.6.3.36, 3.6.3.37, 3.6.3.38, 3.6.3.39, 3.6.3.4, 3.6.3.40, 3.6.3.41, 3.6.3.42, 3.6.3.43, 3.6.3.44, 3.6.3.46, 3.6.3.47, 3.6.3.48, 3.6.3.49, 3.6.3.5, 3.6.3.50, 3.6.3.51, 3.6.3.52, 3.6.3.53, 3.6.3.54, 3.6.3.6, 3.6.3.7, 3.6.3.8, 3.6.3.9, 3.6.4.1, 3.6.4.10, 3.6.4.11, 3.6.4.12, 3.6.4.13, 3.6.4.2, 3.6.4.3, 3.6.4.4, 3.6.4.5, 3.6.4.6, 3.6.4.7, 3.6.4.8, 3.6.4.9), encoded by MAJGOJGM_01474 or MAJGOJGM_03284.
- ATP + H2O → ADP + H+ + Phosphate in the cytosol. ATP maintenance requirement (EC 3.6.1.15, 3.6.1.3, 3.6.1.5), no gene assigned.

Nitrite metabolism
- Nitrate + Reduced thioredoxin → H2O + Nitrite + Oxidized thioredoxin in the cytosol. NTRARz, encoded by MAJGOJGM_04216.

Gluconeogenesis
- H+ + Lipoamide + Pyruvate → S-Acetyldihydrolipoamide + CO2 in the cytosol. Pyruvate dehydrogenase (lipoamide) (EC 1.2.4.1), encoded by MAJGOJGM_01644 or (MAJGOJGM_01249 and MAJGOJGM_01305) or (MAJGOJGM_01249 and MAJGOJGM_01305 and MAJGOJGM_03985).
- S-Acetyldihydrolipoamide + CoA ⇌ Acetyl-CoA + Dihydrolipoamide in the cytosol. Pyruvate dehydrogenase (dihydrolipoamide) reversible (EC 2.3.1.12, 2.3.1.168), encoded by MAJGOJGM_01249 or MAJGOJGM_02068 or MAJGOJGM_03767 or MAJGOJGM_06999.

Phenylalanine, tyrosine and tryptophan biosynthesis
- L-Phenylalanine ⇌ D-phenylalanine + 2 H+ in the cytosol. Phenylalanine racemase, no gene assigned.
- NADP+ + Quinate ⇌ 3-Dehydroquinate + H+ + NADPH in the cytosol. Quinate dehydrogenase  NADP, encoded by MAJGOJGM_04648.

Pantothenate and CoA biosynthesis
- H+ + N-Pantothenoylcysteine ⇌ CO2 + Pantetheine in the cytosol. PNCDC_1, no gene assigned.

Inorganic polyphosphates metabolism
- 47 GDP + Polyphosphate 50 → 47 GTP + Inorganic triphosphate in the cytosol. Polyphosphate utilization  GDP dependent, no gene assigned.
- 47 ATP + Inorganic triphosphate ⇌ 47 ADP + Polyphosphate 50 in the cytosol. Polyphosphate kinase  PolyP synthesis, no gene assigned.

CoA Biosynthesis
- D-4'-Phosphopantothenate + ATP + L-Cysteine → N-((R)-4-Phosphopantothenoyl)-L-cysteine + AMP + H+ + Diphosphate in the cytosol. 4'-Phosphopantothenate:L-cysteine ligase (EC 6.3.2.5), encoded by MAJGOJGM_04025.

Translation
- Alpha-D-Ribose 5-phosphate + Uracil → H2O + Pseudouridine 5 phosphate in the cytosol. Pseudouridylate synthase, encoded by MAJGOJGM_03419.

Pyridoxine Metabolism
- 2 Hydrogen peroxide + Pyridoxamine → 2 H2O + Ammonium + 0.5 O2 + Pyridoxal in the cytosol. Pyridoxal oxidase (EC 1.4.3.5), encoded by MAJGOJGM_02082.

Aminosugar metabolism
- H2O + UDP-N-acetyl-D-glucosamine ⇌ N-Acetyl-D-mannosamine + H+ + UDP in the cytosol. UDP-N-acetyl-D-glucosamine 2-epimerase (Hydrolysis) (EC 3.2.1.183, 5.1.3.14, 5.1.3.7), no gene assigned.

Peptidoglycan Metabolism
- Undecaprenyl-diphospho-N-acetylmuramoyl-L-alanyl-gamma-D-glutamyl-L-lysyl-D-alanyl-D-alanine + UDP-N-acetyl-D-glucosamine → H+ + Undecaprenyl-diphospho-N-acetylmuramoyl-(N-acetylglucosamine)-L-alanyl-gamma-D-glutamyl-L-lysyl-D-alanyl-D-alanine + UDP in the cytosol. UDP-N-acetylglucosamine-N-acetylmuramyl-(pentapeptide)pyrophosphoryl-undecaprenol N-acetylglucosamine transferase (EC 2.4.1.227), encoded by MAJGOJGM_01185.

Cell Wall/Membrane/Envelope Metabolism
- Undecaprenyl-diphospho-N-acetylmuramoyl-L-alanyl-gamma-D-glutamyl-L-lysyl-D-alanyl-D-alanine + UDP-N-acetyl-D-glucosamine ⇌ Undecaprenyl-diphospho-N-acetylmuramoyl-(N-acetylglucosamine)-L-alanyl-gamma-D-glutamyl-L-lysyl-D-alanyl-D-alanine + UDP + H+ in the cytosol. UDP-N-acetylglucosamine-N-acetylmuramyl-(pentapeptide)pyrophosphoryl-undecaprenol N-acetylglucosamine transferase, no gene assigned.

UREA CYCLE
- H2O + 2 H+ + Urea → CO2 + 2 Ammonium in the cytosol. Urease (EC 3.5.1.5), encoded by (MAJGOJGM_00362 and MAJGOJGM_00364) or (MAJGOJGM_01496 and MAJGOJGM_01497) or (MAJGOJGM_01500 and MAJGOJGM_01502) or (MAJGOJGM_00362 and MAJGOJGM_00363 and MAJGOJGM_01498) or (MAJGOJGM_01497 and MAJGOJGM_01498 and MAJGOJGM_01502) or (MAJGOJGM_00362 and MAJGOJGM_00363 and MAJGOJGM_00364 and MAJGOJGM_00366 and MAJGOJGM_00367) or (MAJGOJGM_00362 and MAJGOJGM_00363 and MAJGOJGM_00364 and MAJGOJGM_01502 and MAJGOJGM_01503).